Quorum sensing - Winogradskyella sp. J14-2
KEGG pathway wij02024
Organism: Winogradskyella sp. J14-2 (Prokaryotes > Bacteria > Bacteroidota > Winogradskyella)
Genes are placed on KEGG's reference pathway by orthology. The organism may not use every step.
Class: Cellular Processes > Cellular community - prokaryotes

Genes
- BWZ20_05290: anthranilate synthase component I [K01657; EC 4.1.3.27]
- BWZ20_05295: aminodeoxychorismate/anthranilate synthase component II [K01658; EC 4.1.3.27]
- BWZ20_04875: hypothetical protein [K20276]
- BWZ20_12560: hypothetical protein [K20276]
- BWZ20_08570: hypothetical protein [K20276]
- BWZ20_08585: hypothetical protein [K20276]
- BWZ20_10710: hypothetical protein [K20276]
- BWZ20_00740: hypothetical protein [K20276]
- BWZ20_01310: hypothetical protein [K20276]
- BWZ20_01595: chromophore lyase [K20276]
- BWZ20_13975: long-chain fatty acid--CoA ligase [K01897; EC 6.2.1.3]
- BWZ20_04020: transcriptional regulator [K10914]
- BWZ20_03700: riboflavin biosynthesis protein RibD [K11752; EC 3.5.4.26, 1.1.1.193]
- BWZ20_14075: ABC transporter substrate-binding protein [K02035]
- BWZ20_12655: ABC transporter permease [K02033]
- BWZ20_06495: peptide transporter [K02034]
- BWZ20_09610: ABC transporter ATP-binding protein [K02031]
- BWZ20_04420: membrane protein insertase YidC [K03217]
- BWZ20_05940: serine protease [K14645; EC 3.4.21.-]
- BWZ20_12520: protein translocase subunit SecDF [K12257]
- BWZ20_04930: preprotein translocase subunit SecE [K03073]
- BWZ20_05665: preprotein translocase subunit SecG [K03075]
- BWZ20_12230: preprotein translocase subunit SecY [K03076]
- BWZ20_13720: preprotein translocase subunit YajC [K03210]
- secA (BWZ20_04305): preprotein translocase subunit SecA [K03070; EC 7.4.2.8]
- BWZ20_04615: signal recognition particle-docking protein FtsY [K03110]
- BWZ20_12425: signal recognition particle protein [K03106; EC 3.6.5.4]
